1262989.0 (lanl/friendlyNets): Exchange and demand reactions
Organism: Firmicutes bacterium CAG:94
84 reactions.

Boundary reactions, extracellular space, both ways: H+; Fumarate; Succinate; Pb; L-alanylglycine; ala-L-Thr-L; PPi; ala-L-glu-L; Salicin; L-Proline; Na+; Cd2+; GLUM; D-Fructose; Glycerol-3-phosphate; Cu2+; D-Mannitol; chromate; Cys-Gly; NH3; Ni2+; Maltose; Gly-Met; Phosphate; ala-L-asp-L; Sucrose; Dulcose; Gly-Phe; Spermidine; Ferrichrome; N-Acetyl-D-glucosamine; Gly-Cys; Ursin; Putrescine; Gly-Gln; Riboflavin; Sorbitol; D-Mannose; Fe2+; Gly-Tyr; Co2+; Hg2+; Ala-Leu; Aminoethanol; gly-asp-L; D-Glucose; TRHL; gly-pro-L; Mg; Sulfate; Gly-Leu; BIOT; K+; gly-glu-L; Ala-Gln; Uracil; met-L-ala-L; gly-asn-L; Ala-His; Ala-Ala; Cl-; H2O; fe3; O2; CO2.

Boundary reactions, cytosol, leaves the system: Biomass; glycogen(n-1); S-Adenosyl-4-methylthio-2-oxobutanoate.

Boundary reactions, extracellular space, enters the system: NADP; Thiamin; Mn2+; Folate; Nicotinamide ribonucleotide; L-Tryptophan; Adenosine; GSH; TTP; Zn2+; Ca2+; CoA; 8-Amino-7-oxononanoate; Heme; 1,2-Diacyl-sn-glycerol dioctadecanoyl.

Boundary reactions, extracellular space, leaves the system: 7-8-Diaminononanoate.